Organism: Escherichia coli (strain K12 / MC4100 / BW2952)
Category: Metabolite Pathway / Metabolic
Propagated by homology from SMP0001778

## Summary
Phospholipids are membrane components in E. coli. The major phospholipids of E. coli are phosphatidylethanolamine, phosphatidylglycerol, and cardiolipin. All phospholipids contain sn-glycerol-3-phosphate esterified with fatty acids at the sn-1 and sn-2 positions. The reaction starts from a glycerone phosphate (dihydroxyacetone phosphate) produced in glycolysis. The glycerone phosphate is transformed into an sn-glycerol 3-phosphate (glycerol 3 phosphate) by NADPH-driven glycerol-3-phosphate dehydrogenase. sn-Glycerol 3-phosphate is transformed to a 1-acyl-sn-glycerol 3-phosphate (lysophosphatidic acid). This can be achieved by an sn-glycerol-3-phosphate acyltransferase that interacts either with a long-chain acyl-CoA or with an acyl-[acp]. The 1-acyl-sn-glycerol 3-phosphate is transformed into a 1,2-diacyl-sn-glycerol 3-phosphate (phosphatidic acid) through a 1-acylglycerol-3-phosphate O-acyltransferase. This compound is then converted into a CPD-diacylglycerol through a CTP phosphatidate cytididyltransferase. CPD-diacylglycerol can be transformed either into an L-1-phosphatidylserine or an L-1-phosphatidylglycerol-phosphate through a phosphatidylserine synthase or a phosphatidylglycerophosphate synthase, respectively. The L-1-phosphatidylserine transforms into L-1-phosphatidylethanolamine through a phosphatidylserine decarboxylase. On the other hand, L-1-phosphatidylglycerol-phosphate gets transformed into an L-1-phosphatidyl-glycerol through a phosphatidylglycerophosphatase. These 2 products combine to produce a cardiolipin and an ethanolamine. The L-1 phosphatidyl-glycerol can also interact with cardiolipin synthase resulting in a glycerol and a cardiolipin.

Pathway: Phospholipid Biosynthesis CL(10:0/19:1(9Z)/10:0/19:1(9Z)) (SMP0557111)